One subsystem of BiGGr 562_22307, a genome-scale metabolic model of Escherichia coli (genome 562.22307): 24 reactions and 24 genes.

1. 3-deoxy-D-arabino-heptulosonate 7-phosphate synthetase, EC 2.5.1.54
   D-erythrose 4-phosphate(2-) + H2O + phosphonatoenolpyruvate => 7-phospho-2-dehydro-3-deoxy-D-arabino-heptonate + phosphate  (cytosol)
   Genes: KLFKNNHE_04773 or KLFKNNHE_01986 or KLFKNNHE_01379

2. 3-dehydroquinate synthase, EC 4.2.3.4
   7-phospho-2-dehydro-3-deoxy-D-arabino-heptonate => 3-dehydroquinate + phosphate  (cytosol)
   Genes: KLFKNNHE_03913

3. 3-dehydroquinate dehydratase, irreversible, EC 4.2.1.10
   3-dehydroquinate => 3-dehydroshikimate + H2O  (cytosol)
   Genes: KLFKNNHE_01368

4. shikimate dehydrogenase, EC 1.1.1.25, 1.1.1.282
   3-dehydroshikimate + hydron + NADPH(4-) <=> NADP(3-) + shikimate  (cytosol)
   Genes: KLFKNNHE_04002 or KLFKNNHE_01367

5. Quinate dehydrogenase (NADP)
   NADP(3-) + (-)-quinic acid => 3-dehydroquinate + 2 hydron + NADPH(4-)  (cytosol)
   Genes: KLFKNNHE_01367

6. indole-3-glycerol-phosphate synthase, EC 4.1.1.48
   1-(2-carboxylatophenylamino)-1-deoxy-D-ribulose 5-phosphate(3-) + hydron => (1S,2R)-1-C-(indol-3-yl)glycerol 3-phosphate(2-) + CO2 + H2O  (cytosol)
   Genes: KLFKNNHE_00859

7. tryptophan synthase (indoleglycerol phosphate), EC 4.1.2.8, 4.2.1.20
   (1S,2R)-1-C-(indol-3-yl)glycerol 3-phosphate(2-) => glyceraldehyde 3-phosphate(2-) + 3H-indole  (cytosol)
   Genes: KLFKNNHE_00857 and KLFKNNHE_00858

8. Tryptophanase (L-tryptophan), EC 4.1.99.1
   H2O + L-tryptophan zwitterion <=> 3H-indole + ammonium + pyruvate  (cytosol)
   Genes: KLFKNNHE_03546

9. tryptophan synthase (indole), EC 4.2.1.122, 4.2.1.20
   3H-indole + L-serine => H2O + L-tryptophan zwitterion  (cytosol)
   Genes: KLFKNNHE_00857 and KLFKNNHE_00858

10. tryptophan synthase (indoleglycerol phosphate), EC 4.2.1.20
   (1S,2R)-1-C-(indol-3-yl)glycerol 3-phosphate(2-) + L-serine => glyceraldehyde 3-phosphate(2-) + H2O + L-tryptophan zwitterion  (cytosol)
   Genes: KLFKNNHE_00857 and KLFKNNHE_00858

11. prephenate dehydratase, EC 4.2.1.51, 4.2.1.91
   hydron + prephenate(2-) => CO2 + H2O + keto-phenylpyruvate  (cytosol)
   Genes: KLFKNNHE_04775

12. phenylalanine transaminase, EC 2.6.1.1, 2.6.1.5, 2.6.1.57
   2-oxoglutarate(2-) + L-phenylalanine zwitterion <=> L-glutamate(1-) + keto-phenylpyruvate  (cytosol)
   Genes: KLFKNNHE_03179 or KLFKNNHE_00484 or KLFKNNHE_03489

13. tyrosine transaminase, EC 2.6.1.1, 2.6.1.5, 2.6.1.57
   2-oxoglutarate(2-) + L-tyrosine <=> 3-(4-hydroxyphenyl)pyruvate + L-glutamate(1-)  (cytosol)
   Genes: KLFKNNHE_03179 or KLFKNNHE_00484 or KLFKNNHE_03489

14. shikimate kinase, EC 2.7.1.71
   ATP(4-) + shikimate => ADP(3-) + hydron + 3-phosphonatoshikimate(3-)  (cytosol)
   Genes: KLFKNNHE_03912 or KLFKNNHE_02345

15. 3-phosphoshikimate 1-carboxyvinyltransferase, EC 2.5.1.19
   phosphonatoenolpyruvate + 3-phosphonatoshikimate(3-) <=> 5-O-(1-carboxylatovinyl)-3-phosphonatoshikimate + phosphate  (cytosol)
   Genes: KLFKNNHE_00464

16. chorismate synthase, EC 4.2.3.5
   5-O-(1-carboxylatovinyl)-3-phosphonatoshikimate => chorismate(2-) + phosphate  (cytosol)
   Genes: KLFKNNHE_05039

17. anthranilate synthase, EC 4.1.3.27
   chorismate(2-) + L-glutamine => anthranilate + L-glutamate(1-) + hydron + pyruvate  (cytosol)
   Genes: KLFKNNHE_00860 and KLFKNNHE_00861

18. anthranilate phosphoribosyltransferase, EC 2.4.2.18
   anthranilate + 5-O-phosphonato-alpha-D-ribofuranosyl diphosphate(5-) => diphosphate(3-) + N-(5-phosphonato-beta-D-ribosyl)anthranilate  (cytosol)
   Genes: KLFKNNHE_00860

19. phosphoribosylanthranilate isomerase (irreversible), EC 5.3.1.24
   N-(5-phosphonato-beta-D-ribosyl)anthranilate => 1-(2-carboxylatophenylamino)-1-deoxy-D-ribulose 5-phosphate(3-)  (cytosol)
   Genes: KLFKNNHE_00859

20. acetyl-CoA:anthranilate acetyltransferase
   acetyl-CoA(4-) + anthranilate => N-acetylanthranilate + coenzyme A(4-)  (cytosol)
   Genes: KLFKNNHE_01086

21. chorismate mutase, EC 5.4.99.5
   chorismate(2-) => prephenate(2-)  (cytosol)
   Genes: KLFKNNHE_04775 or KLFKNNHE_04774

22. prephenate dehydrogenase, EC 1.3.1.12
   NAD(1-) + prephenate(2-) => 3-(4-hydroxyphenyl)pyruvate + CO2 + NADH(2-)  (cytosol)
   Genes: KLFKNNHE_04774

23. phospho-L-tyrosine phosphatase (periplasmic)
   H2O + O(4)-phosphonatotyrosine(2-) => phosphate + L-tyrosine  (periplasm)
   Genes: KLFKNNHE_03177

24. Quinate dehydrogenase, EC 1.1.1.24, 1.1.1.282
   NAD(1-) + (-)-quinic acid => 3-dehydroquinate + 2 hydron + NADH(2-)  (cytosol)
   Genes: KLFKNNHE_01367

Subsystem: Tyrosine, Tryptophan, and Phenylalanine Metabolism